One subsystem of Lactobacillus reuteri strain TMW1.112 (Tjmoutinho/Lactobacillus), a genome-scale metabolic model of Limosilactobacillus reuteri: 4 reactions and 7 genes.
The model file names no subsystems; reactions are grouped by the subsystem or pathway that their identifiers have in BiGG, VMH, KEGG or MetaCyc, so a group may be only a fragment of its pathway.

- NAD + Glycerol ⇌ NADH + H+ + Glycerone in the cytosol. glycerol:NAD+ 2-oxidoreductase (EC 1.1.1.6), encoded by 1598__SBML_DOT\SBML_DOT__peg_._1855 or 1598__SBML_DOT\SBML_DOT__peg_._1855.
- ATP + Glycerol ⇌ ADP + H+ + Glycerol-3-phosphate in the cytosol. ATP:glycerol 3-phosphotransferase (EC 2.7.1.30), encoded by 1598__SBML_DOT\SBML_DOT__peg_._1309.
- NAD + Glycerol ⇌ NADH + H+ + D-Glyceraldehyde in the cytosol. Glycerol:NAD+ oxidoreductase (EC 1.1.1.-, 1.1.1.1, 1.1.1.21), encoded by 1598__SBML_DOT\SBML_DOT__peg_._1516 or 1598__SBML_DOT\SBML_DOT__peg_._1557 or 1598__SBML_DOT\SBML_DOT__peg_._1649 or 1598__SBML_DOT\SBML_DOT__peg_._293.
- NAD + 1,3-Propanediol ⇌ NADH + H+ + 3-Hydroxypropanal in the cytosol. propane-1,3-diol:NAD+ 1-oxidoreductase (EC 1.1.1.202), encoded by 1598__SBML_DOT\SBML_DOT__peg_._2003 or 1598__SBML_DOT\SBML_DOT__peg_._2003.

Genes: 1598__SBML_DOT\SBML_DOT__peg_._1855, 1598__SBML_DOT\SBML_DOT__peg_._1309, 1598__SBML_DOT\SBML_DOT__peg_._1516, 1598__SBML_DOT\SBML_DOT__peg_._1557, 1598__SBML_DOT\SBML_DOT__peg_._1649, 1598__SBML_DOT\SBML_DOT__peg_._293, 1598__SBML_DOT\SBML_DOT__peg_._2003

Subsystem: Glycerolipid metabolism